AGORA2 Klebsiella pneumoniae subsp pneumoniae ST258 K28BO: Vitamin B6 metabolism
Organism: Klebsiella pneumoniae subsp pneumoniae ST258 K28BO
14 reactions and 18 genes.
Reactions are grouped by the subsystem they have in other AGORA2 strains.

reaction | equation | compartment | EC | gene rule | PMID
Erythrose 4-phosphate dehydrogenase | D-Erythrose 4-phosphate + Water + Nicotinamide adenine dinucleotide ⇌ 4-Phospho-D-erythronate + 2 proton + Nicotinamide adenine dinucleotide - reduced | cytoplasm | 1.2.1.72 | BN427_RS16245 or BN427_RS18965 or BN427_RS25230 or BN427_RS20275 | -
Erythronate 4-phosphate (4per) dehydrogenase | 4-Phospho-D-erythronate + Nicotinamide adenine dinucleotide ⇌ proton + Nicotinamide adenine dinucleotide - reduced + 2-Oxo-3-hydroxy-4-phosphobutanoate | cytoplasm | 1.1.1.290 | WP_002913228.1 or BN427_RS11820 | -
O-Phospho-4-hydroxy-L-threonine:2-oxoglutarate aminotransferase | L-glutamate + 2-Oxo-3-hydroxy-4-phosphobutanoate ⇌ 2-Oxoglutarate + O-Phospho-4-hydroxy-L-threonine | cytoplasm | 2.6.1.52 | BN427_RS14295 | -
4-Hydroxy-L-threonine synthase | Water + O-Phospho-4-hydroxy-L-threonine → 4-Hydroxy-L-threonine + hydrogenphosphate | cytoplasm | 4.2.3.1 | WP_002887863.1 or BN427_RS09675 | -
NAD-dependent threonine 4-phosphate dehydrogenase | Nicotinamide adenine dinucleotide + O-Phospho-4-hydroxy-L-threonine ⇌ 2-Amino-3-oxo-4-phosphonooxybutyrate + proton + Nicotinamide adenine dinucleotide - reduced | cytoplasm | 1.1.1.262 | BN427_RS10830 or BN427_RS10830 | -
4-hydroxythreonine-4-phosphate dehydrogenase | 2-Amino-3-oxo-4-phosphonooxybutyrate + proton → 3-Amino-2-oxopropyl phosphate + Carbon dioxide | cytoplasm | 1.1.1.262 | BN427_RS10830 | -
pyridoxine 5-phosphate synthase | 3-Amino-2-oxopropyl phosphate + 1-deoxy-D-xylulose 5-phosphate → 2 Water + proton + Pyridoxine 5-phosphate + hydrogenphosphate | cytoplasm | 2.6.99.2 | BN427_RS10995 or WP_002914059.1 | -
Pyridoxine 5-Phosphate Oxidase | O2 + Pyridoxine 5-phosphate → Hydrogen peroxide + Pyridoxal 5-phosphate | cytoplasm | 1.4.3.5 | BN427_RS15875 | -
pyridoxine 5-phosphate oxidase (anaerboic | Nicotinamide adenine dinucleotide + Pyridoxine 5-phosphate → proton + Nicotinamide adenine dinucleotide - reduced + Pyridoxal 5-phosphate | cytoplasm | 1.4.3.5 | - | -
4-(phosphonooxy)threonine:NAD oxidoreductase | Nicotinamide adenine dinucleotide + O-Phospho-4-hydroxy-L-threonine ⇌ 3-Amino-2-oxopropyl phosphate + Carbon dioxide + Nicotinamide adenine dinucleotide - reduced | cytoplasm | - | BN427_RS10830 | -
Pyridoxamine Kinase | ATP + Pyridoxamine → ADP + proton + Pyridoxamine 5-phosphate | cytoplasm | 2.7.1.35 | BN427_RS15885 or WP_002907739.1 or BN427_RS11575 or WP_002887853.1 or BN427_RS09680 | -
Pyridoxamine 5-Phosphate Oxidase | Water + O2 + Pyridoxamine 5-phosphate → Hydrogen peroxide + Ammonium + Pyridoxal 5-phosphate | cytoplasm | 1.4.3.5 | BN427_RS15875 | -
Pyridoxal Kinase | ATP + Pyridoxal → ADP + proton + Pyridoxal 5-phosphate | cytoplasm | 2.7.1.35 | BN427_RS15885 or WP_002907739.1 or BN427_RS11575 or WP_002887853.1 or BN427_RS09680 | -
Pyridoxine Kinase | ATP + Pyridoxine → ADP + proton + Pyridoxine 5-phosphate | cytoplasm | 2.7.1.35 | BN427_RS11575 or WP_002907739.1 or BN427_RS15885 or WP_002887853.1 or BN427_RS09680 | -

Genes: WP_002887863.1, BN427_RS09675, BN427_RS10830, BN427_RS16245, BN427_RS18965, BN427_RS25230, BN427_RS20275, BN427_RS14295, BN427_RS15875, BN427_RS10995, WP_002914059.1, WP_002913228.1, BN427_RS11820, BN427_RS15885, WP_002907739.1, BN427_RS11575, WP_002887853.1, BN427_RS09680